One subsystem of Generated by homology with MetaCyc database (JunGeng/Microbiota-D3), a genome-scale metabolic model of Collinsella aerofaciens ATCC 25986: 3 reactions and 5 genes.

1. Enzyme IIscr, EC 2.7.1.211
   Hpr-pi-phospho-L-histidines + sucrose → sucrose 6G-phosphate + -His-  (system)
   Genes: GXM19_RS02010 [WP_040358191.1] or GXM19_RS06185 [WP_040358954.1]

2. sucrose hydrolase;sucrase;sucrose-6-phosphate hydrolase
   sucrose 6G-phosphate + H2O → beta-D-fructofuranose + beta-D-glucose 6-phosphate  (system)
   Genes: GXM19_RS02015 [WP_006234049.1] or WP_006234866.1

3. fructokinase;ATP:D-fructose 6-phosphotransferase;manno(fructo)kinase, EC 2.7.1.4
   ATP + beta-D-fructofuranose → ADP + beta-D-fructofuranose 6-phosphate + H+  (system)
   Genes: GXM19_RS04070 [WP_006235486.1]

Subsystem: sucrose degradation I (sucrose phosphotransferase)